One subsystem of KBase model GCF_000319575.2, a genome-scale metabolic model of Spiribacter salinus M19-40: 13 reactions and 11 genes.
The model file names no subsystems; reactions are grouped by the subsystem or pathway that their identifiers have in BiGG, VMH, KEGG or MetaCyc, so a group may be only a fragment of its pathway.

1. chorismate:L-glutamine aminotransferase, EC 2.6.1.85
   L-Glutamine + Chorismate <-> L-Glutamate + ADC  (cytosol)
   Genes: SPISAL_RS01750 or SPISAL_RS01750 or SPISAL_RS02135

2. 7,8-dihydropteroate:L-glutamate ligase (ADP-forming), EC 6.3.2.12, 6.3.2.17
   ATP + L-Glutamate + Dihydropteroate -> ADP + Phosphate + H+ + Dihydrofolate  (cytosol)
   Genes: SPISAL_RS06535

3. Tetrahydrofolate:L-glutamate gamma-ligase (ADP-forming), EC 6.3.2.17
   ATP + L-Glutamate + Tetrahydrofolate -> ADP + Phosphate + H+ + THF-L-glutamate  (cytosol)
   Genes: SPISAL_RS06535

4. 4-amino-4-deoxychorismate pyruvate-lyase, EC 4.1.3.38
   ADC -> Pyruvate + H+ + ABEE  (cytosol)
   Genes: SPISAL_RS04140

5. 2-amino-4-hydroxy-6-hydroxymethyl-7,8-dihydropteridine-diphosphate:4-aminobenzoate 2-amino-4-hydroxydihydropteridine-6-methenyltransferase, EC 2.5.1.15
   ABEE + 2-Amino-4-hydroxy-6-hydroxymethyl-7-8-dihydropteridinediphosphate -> PPi + H+ + Dihydropteroate  (cytosol)
   Genes: SPISAL_RS03120

6. 2-amino-4-hydroxy-6-hydroxymethyl-7,8-dihydropteridine:4-aminobenzoate 2-amino-4-hydroxydihydropteridine-6-methenyltransferase, EC 2.5.1.15
   ABEE + 6-hydroxymethyl dihydropterin <-> H2O + Dihydropteroate  (cytosol)
   Genes: SPISAL_RS03120

7. GTP 8,9-hydrolase, EC 3.5.4.16
   H2O + GTP -> Formamidopyrimidine nucleoside triphosphate  (cytosol)
   Genes: SPISAL_RS08170

8. formamidopyrimidine nucleoside triphosphate amidohydrolase, EC 3.5.4.16
   H2O + Formamidopyrimidine nucleoside triphosphate <-> Formate + H+ + 2,5-Diaminopyrimidine nucleoside triphosphate  (cytosol)
   Genes: SPISAL_RS08170

9. 2,5-Diaminopyrimidine nucleoside triphosphate mutase, EC 3.5.4.16
   2,5-Diaminopyrimidine nucleoside triphosphate <-> 2,5-Diamino-6-(5'-triphosphoryl-3',4'-trihydroxy-2'-oxopentyl)- amino-4-oxopyrimidine  (cytosol)
   Genes: SPISAL_RS08170

10. 2-Amino-4-hydroxy-6-(erythro-1,2,3-trihydroxypropyl) dihydropteridine triphosphate hydrolase, EC 3.5.4.16
   2,5-Diamino-6-(5'-triphosphoryl-3',4'-trihydroxy-2'-oxopentyl)- amino-4-oxopyrimidine -> H2O + 7,8-Dihydroneopterin 3'-triphosphate  (cytosol)
   Genes: SPISAL_RS08170

11. 2-Amino-4-hydroxy-6-(erythro-1,2,3-trihydroxypropyl) dihydropteridine triphosphate phosphohydrolase (alkaline optimum), EC 3.1.3.1
   3 H2O + 7,8-Dihydroneopterin 3'-triphosphate -> 3 Phosphate + 3 H+ + Dihydroneopterin  (cytosol)
   Genes: SPISAL_RS07735 and SPISAL_RS07715

12. 2-amino-4-hydroxy-6-(D-erythro-1,2,3-trihydroxypropyl)-7,8-dihydropteridine glycolaldehyde-lyase, EC 4.1.2.25
   Dihydroneopterin <-> Glycolaldehyde + 6-hydroxymethyl dihydropterin  (cytosol)
   Genes: SPISAL_RS00560

13. ATP:2-amino-4-hydroxy-6-hydroxymethyl-7,8-dihydropteridine 6'-pyrophosphotransferase, EC 2.7.6.3
   ATP + 6-hydroxymethyl dihydropterin <-> AMP + H+ + 2-Amino-4-hydroxy-6-hydroxymethyl-7-8-dihydropteridinediphosphate  (cytosol)
   Genes: SPISAL_RS00565 and SPISAL_RS02665

Subsystem: Folate biosynthesis